A KEGG organism pathway
Organism: Streptococcus mutans UA159 (serotype c) (Prokaryotes > Bacteria > Bacilli > Streptococcus)
Genes are placed on KEGG's reference pathway by orthology. The organism may not use every step.

## Reaction sequence 1 (genes listed for only part of it)
(1) beta-D-Glucose 6-phosphate => D-Glucono-1,5-lactone 6-phosphate. Reaction R02736 or R10907. No gene is listed for this step.
(2) D-Glucono-1,5-lactone 6-phosphate => 6-Phospho-D-gluconate. Reaction R02035. No gene is listed for this step.
(3) 6-Phospho-D-gluconate => D-Ribulose 5-phosphate. Reaction R01528 or R10221. No gene is listed for this step.
(4) D-Ribulose 5-phosphate <=> D-Xylulose 5-phosphate (R01529, EC 5.1.3.1). Catalysed by ribulose-phosphate 3-epimerase: SMU_352.
(5) From the product of step 3: D-Ribulose 5-phosphate <=> D-Ribose 5-phosphate. D-Ribose 5-phosphate <=> D-Ribulose 5-phosphate (R01056, EC 5.3.1.6). Catalysed by ribose 5-phosphate isomerase A: rpiA (SMU_1234).
(6) D-Ribose 5-phosphate + D-Xylulose 5-phosphate <=> Sedoheptulose 7-phosphate + D-Glyceraldehyde 3-phosphate. Sedoheptulose 7-phosphate + D-Glyceraldehyde 3-phosphate <=> D-Ribose 5-phosphate + D-Xylulose 5-phosphate (R01641, EC 2.2.1.1). Catalysed by transketolase: tkt (SMU_291).
(7) Sedoheptulose 7-phosphate + D-Glyceraldehyde 3-phosphate <=> D-Erythrose 4-phosphate + D-Fructose 6-phosphate. Reaction R08575. No gene is listed for this step.
(8) D-Erythrose 4-phosphate + D-Xylulose 5-phosphate <=> D-Fructose 6-phosphate + D-Glyceraldehyde 3-phosphate. D-Fructose 6-phosphate + D-Glyceraldehyde 3-phosphate <=> D-Erythrose 4-phosphate + D-Xylulose 5-phosphate (R01067, EC 2.2.1.1). Catalysed by transketolase: tkt.
(9) D-Fructose 6-phosphate <=> alpha-D-Glucose 6-phosphate. alpha-D-Glucose 6-phosphate <=> D-Fructose 6-phosphate (R13199, EC 5.3.1.9). Catalysed by glucose-6-phosphate isomerase: pgi (SMU_307).
(10) alpha-D-Glucose 6-phosphate <=> beta-D-Glucose 6-phosphate (R02739, EC 5.3.1.9). Catalysed by glucose-6-phosphate isomerase: pgi.

## Reaction sequence 2 (genes listed for only part of it)
(1) D-Ribulose 5-phosphate + Formaldehyde <=> D-arabino-Hex-3-ulose 6-phosphate. Reaction R05338. No gene is listed for this step.
(2) D-arabino-Hex-3-ulose 6-phosphate <=> D-Fructose 6-phosphate. Reaction R05339. No gene is listed for this step.
(3) D-Fructose 6-phosphate => D-Fructose 1,6-bisphosphate. ATP + D-Fructose 6-phosphate <=> ADP + D-Fructose 1,6-bisphosphate (R00756, EC 2.7.1.11). Catalysed by 6-phosphofructokinase 1: pfk (SMU_1191).
(4) D-Fructose 1,6-bisphosphate <=> D-Glyceraldehyde 3-phosphate. D-Fructose 1,6-bisphosphate <=> Glycerone phosphate + D-Glyceraldehyde 3-phosphate (R01068, EC 4.1.2.13). Catalysed by fructose-bisphosphate aldolase, class II: fbaA (SMU_99).

## Further reactions
- D-Ribose 5-phosphate <=> 5-Phospho-alpha-D-ribose 1-diphosphate. ATP + D-Ribose 5-phosphate <=> AMP + 5-Phospho-alpha-D-ribose 1-diphosphate (R01049, EC 2.7.6.1). Catalysed by ribose-phosphate pyrophosphokinase: krpS (SMU_1050), prs (SMU_23).
- D-Glyceraldehyde 3-phosphate => 3-Phospho-D-glycerate. D-Glyceraldehyde 3-phosphate + NADP+ + H2O <=> 3-Phospho-D-glycerate + NADPH + H+ (R01058, EC 1.2.1.9). Catalysed by glyceraldehyde-3-phosphate dehydrogenase (NADP+): gapN (SMU_676).
- alpha-D-Glucose 6-phosphate <=> beta-D-Fructose 6-phosphate (R02740, EC 5.3.1.9). Catalysed by glucose-6-phosphate isomerase: pgi.
- alpha-D-Ribose 1-phosphate <=> D-Ribose 5-phosphate (R01057, EC 5.4.2.2, 5.4.2.7). Catalysed by phosphoglucomutase: pgm (SMU_1077); phosphopentomutase: deoB (SMU_1233).
- 2-Deoxy-D-ribose 1-phosphate <=> 2-Deoxy-D-ribose 5-phosphate (R02749, EC 5.4.2.7). Catalysed by phosphopentomutase: deoB.
- 2-Deoxy-D-ribose 5-phosphate <=> D-Glyceraldehyde 3-phosphate. 2-Deoxy-D-ribose 5-phosphate <=> D-Glyceraldehyde 3-phosphate + Acetaldehyde (R01066, EC 4.1.2.4). Catalysed by deoxyribose-phosphate aldolase: deoC (SMU_1123).

The pathway described above: Pentose phosphate pathway - Streptococcus mutans UA159 (serotype c)
KEGG pathway smu00030
Class: Metabolism > Carbohydrate metabolism

## Modules complete in this genome
- PRPP biosynthesis, ribose-5P => PRPP (M00005)
